Cardiolipin Biosynthesis CL(22:5(4Z,7Z,10Z,13Z,16Z)/22:6(4Z,7Z,10Z,13Z,16Z,19Z)/22:5(7Z,10Z,13Z,16Z,19Z)/20:4(5Z,8Z,11Z,14Z)) (SMP0095495, PW096516)

Organism: Rattus norvegicus
Category: Metabolic

Summary
Cardiolipin (CL) is an important component of the inner mitochondrial membrane where it constitutes about 20% of the total lipid composition. It is essential for the optimal function of numerous enzymes that are involved in mitochondrial energy metabolism (Wikipedia). Cardiolipin biosynthesis occurs mainly in the mitochondria, but there also exists an alternative synthesis route for CDP-diacylglycerol that takes place in the endoplasmic reticulum. This second route may supplement this pathway. All membrane-localized enzymes are coloured dark green in the image. First, dihydroxyacetone phosphate (or glycerone phosphate) from glycolysis is used by the cytosolic enzyme glycerol-3-phosphate dehydrogenase [NAD(+)] to synthesize sn-glycerol 3-phosphate. Second, the mitochondrial outer membrane enzyme glycerol-3-phosphate acyltransferase esterifies an acyl-group to the sn-1 position of sn-glycerol 3-phosphate to form 1-acyl-sn-glycerol 3-phosphate (lysophosphatidic acid or LPA). Third, the enzyme 1-acyl-sn-glycerol-3-phosphate acyltransferase converts LPA into phosphatidic acid (PA or 1,2-diacyl-sn-glycerol 3-phosphate) by esterifying an acyl-group to the sn-2 position of the glycerol backbone. PA is then transferred to the inner mitochondrial membrane to continue cardiolipin synthesis. Fourth, magnesium-dependent phosphatidate cytidylyltransferase catalyzes the conversion of PA into CDP-diacylglycerol. Fifth, CDP-diacylglycerol--glycerol-3-phosphate 3-phosphatidyltransferase synthesizes phosphatidylglycerophosphate (PGP). Sixth, phosphatidylglycerophosphatase and protein-tyrosine phosphatase dephosphorylates PGP to form phosphatidylglycerol (PG). Last, cardiolipin synthase catalyzes the synthesis of cardiolipin by transferring a phosphatidyl group from a second CDP-diacylglycerol to PG. It requires a divalent metal cation cofactor.

Proteins
Phosphatidate cytidylyltransferase (Cds2, G3V8W2); Phosphatidylglycerophosphatase and protein-tyrosine phosphatase 1 (Ptpmt1, G3V7B6); CDP-diacylglycerol--glycerol-3-phosphate 3-phosphatidyltransferase (Pgs1, D4A5W8); Cardiolipin synthase (CMP-forming) (Crls1, Q5U2V5); Glycerol-3-phosphate dehydrogenase [NAD(+)] (Gpd1l, D3ZAP9); Glycerol-3-phosphate acyltransferase 2, mitochondrial (Gpat2, D3ZI76); 1-acylglycerol-3-phosphate O-acyltransferase 1

Metabolites
CDP-DG(22:5(4Z,7Z,10Z,13Z,16Z)/22:6(4Z,7Z,10Z,13Z,16Z,19Z)); CDP-DG(22:5(7Z,10Z,13Z,16Z,19Z)/20:4(5Z,8Z,11Z,14Z)); CL(22:5(4Z,7Z,10Z,13Z,16Z)/22:6(4Z,7Z,10Z,13Z,16Z,19Z)/22:5(7Z,10Z,13Z,16Z,19Z)/20:4(5Z,8Z,11Z,14Z)); Coenzyme A; Cytidine monophosphate; Cytidine triphosphate; Dihydroxyacetone phosphate; Docosahexaenoyl-CoA; Glycerol 3-phosphate; Hydrogen Ion; LPA(22:5(4Z,7Z,10Z,13Z,16Z)/0:0); NAD; NADH; Osbondoyl-CoA; PA(22:5(4Z,7Z,10Z,13Z,16Z)/22:6(4Z,7Z,10Z,13Z,16Z,19Z)); PG(22:5(4Z,7Z,10Z,13Z,16Z)/22:6(4Z,7Z,10Z,13Z,16Z,19Z)); PGP(22:5(4Z,7Z,10Z,13Z,16Z)/22:6(4Z,7Z,10Z,13Z,16Z,19Z)); Phosphate; Pyrophosphate; Water

Steps
1. NADH + Dihydroxyacetone phosphate + Hydrogen Ion => NAD + Glycerol 3-phosphate; catalysed by Glycerol-3-phosphate dehydrogenase [NAD(+)], cytoplasmic (Gpd1l)
2. Osbondoyl-CoA + Glycerol 3-phosphate => Coenzyme A + LPA(22:5(4Z,7Z,10Z,13Z,16Z)/0:0); catalysed by Glycerol-3-phosphate acyltransferase 2, mitochondrial (Gpat2)
3. Docosahexaenoyl-CoA + LPA(22:5(4Z,7Z,10Z,13Z,16Z)/0:0) => Coenzyme A + PA(22:5(4Z,7Z,10Z,13Z,16Z)/22:6(4Z,7Z,10Z,13Z,16Z,19Z)); catalysed by 1-acylglycerol-3-phosphate O-acyltransferase 1
4. Transport: PA(22:5(4Z,7Z,10Z,13Z,16Z)/22:6(4Z,7Z,10Z,13Z,16Z,19Z)) [Mitochondrial Outer Membrane] => PA(22:5(4Z,7Z,10Z,13Z,16Z)/22:6(4Z,7Z,10Z,13Z,16Z,19Z)) [Mitochondrial Inner Membrane]
5. Cytidine triphosphate + PA(22:5(4Z,7Z,10Z,13Z,16Z)/22:6(4Z,7Z,10Z,13Z,16Z,19Z)) => Pyrophosphate + CDP-DG(22:5(4Z,7Z,10Z,13Z,16Z)/22:6(4Z,7Z,10Z,13Z,16Z,19Z)); catalysed by Phosphatidate cytidylyltransferase (Cds2); EC 2.7.7.41
6. CDP-DG(22:5(4Z,7Z,10Z,13Z,16Z)/22:6(4Z,7Z,10Z,13Z,16Z,19Z)) + Glycerol 3-phosphate => Cytidine monophosphate + PGP(22:5(4Z,7Z,10Z,13Z,16Z)/22:6(4Z,7Z,10Z,13Z,16Z,19Z)); catalysed by CDP-diacylglycerol--glycerol-3-phosphate 3-phosphatidyltransferase (Pgs1); EC 2.7.8.5
7. Water + PGP(22:5(4Z,7Z,10Z,13Z,16Z)/22:6(4Z,7Z,10Z,13Z,16Z,19Z)) => PG(22:5(4Z,7Z,10Z,13Z,16Z)/22:6(4Z,7Z,10Z,13Z,16Z,19Z)) + Phosphate; catalysed by Phosphatidylglycerophosphatase and protein-tyrosine phosphatase 1 (Ptpmt1)
8. PG(22:5(4Z,7Z,10Z,13Z,16Z)/22:6(4Z,7Z,10Z,13Z,16Z,19Z)) + CDP-DG(22:5(7Z,10Z,13Z,16Z,19Z)/20:4(5Z,8Z,11Z,14Z)) => Cytidine monophosphate + CL(22:5(4Z,7Z,10Z,13Z,16Z)/22:6(4Z,7Z,10Z,13Z,16Z,19Z)/22:5(7Z,10Z,13Z,16Z,19Z)/20:4(5Z,8Z,11Z,14Z)); catalysed by Cardiolipin synthase (CMP-forming) (Crls1)

Linked pathways
Glycolysis via Dihydroxyacetone phosphate